Pathway: Fatty acid metabolism - Vitis vinifera (wine grape)
KEGG pathway vvi01212
Organism: Vitis vinifera (wine grape) (Eukaryotes > Plants > Eudicots > Grape family)
Projected from a reference pathway through KEGG orthologs, so not all of it need apply to this organism.
Class: Pathway map

Fatty acid biosynthesis, elongation (module M00083, complete in this genome)
1. Acetyl-[acyl-carrier protein] + Malonyl-[acyl-carrier protein] => Acetoacetyl-[acp]. Acetyl-[acyl-carrier protein] + Malonyl-[acyl-carrier protein] <=> Acetoacetyl-[acp] + CO2 + Acyl-carrier protein (R04355, EC 2.3.1.179). Catalysed by 3-oxoacyl-[acyl-carrier-protein] synthase II: 100242694, 100244832, 100253210, 100258842, 100262737.
2. Acetoacetyl-[acp] => (3R)-3-Hydroxybutanoyl-[acyl-carrier protein]. (3R)-3-Hydroxybutanoyl-[acyl-carrier protein] + NADP+ <=> Acetoacetyl-[acp] + NADPH + H+ (R04533, EC 1.1.1.100). Catalysed by 3-oxoacyl-[acyl-carrier protein] reductase: 100241750, 100254351, 100257887.
3. (3R)-3-Hydroxybutanoyl-[acyl-carrier protein] => But-2-enoyl-[acyl-carrier protein]. (3R)-3-Hydroxybutanoyl-[acyl-carrier protein] <=> But-2-enoyl-[acyl-carrier protein] + H2O (R04428, EC 4.2.1.59). Catalysed by 3-hydroxyacyl-[acyl-carrier-protein] dehydratase: 100264168, 100266972, 104878354.
4. But-2-enoyl-[acyl-carrier protein] => Butyryl-[acp]. Butyryl-[acp] + NAD+ <=> But-2-enoyl-[acyl-carrier protein] + NADH + H+ (R04429, EC 1.3.1.9). Catalysed by enoyl-[acyl-carrier protein] reductase I: 100241680, 100250344. Alternatively: Butyryl-[acp] + NADP+ <=> But-2-enoyl-[acyl-carrier protein] + NADPH + H+ (R04430, EC 1.3.1.10, 1.3.1.-). Catalysed by enoyl-[acyl-carrier protein] reductase I: 100241680, 100250344; mitochondrial enoyl-[acyl-carrier protein] reductase / trans-2-enoyl-CoA reductase: 100257075.
5. Butyryl-[acp] + Malonyl-[acyl-carrier protein] => 3-Oxohexanoyl-[acp]. Butyryl-[acp] + Malonyl-[acyl-carrier protein] <=> 3-Oxohexanoyl-[acp] + CO2 + Acyl-carrier protein (R04952, EC 2.3.1.179). Catalysed by 3-oxoacyl-[acyl-carrier-protein] synthase II: 100242694, 100244832, 100253210, 100258842, 100262737.
6. 3-Oxohexanoyl-[acp] => (3R)-3-Hydroxyhexanoyl-[acyl-carrier protein]. (3R)-3-Hydroxyhexanoyl-[acyl-carrier protein] + NADP+ <=> 3-Oxohexanoyl-[acp] + NADPH + H+ (R04953, EC 1.1.1.100). Catalysed by 3-oxoacyl-[acyl-carrier protein] reductase: 100241750, 100254351, 100257887.
7. (3R)-3-Hydroxyhexanoyl-[acyl-carrier protein] => trans-Hex-2-enoyl-[acp]. (3R)-3-Hydroxyhexanoyl-[acyl-carrier protein] <=> trans-Hex-2-enoyl-[acp] + H2O (R04954, EC 4.2.1.59). Catalysed by 3-hydroxyacyl-[acyl-carrier-protein] dehydratase: 100264168, 100266972, 104878354.
8. trans-Hex-2-enoyl-[acp] => Hexanoyl-[acp]. Hexanoyl-[acp] + NAD+ <=> trans-Hex-2-enoyl-[acp] + NADH + H+ (R04955, EC 1.3.1.9). Catalysed by enoyl-[acyl-carrier protein] reductase I: 100241680, 100250344. Alternatively: Hexanoyl-[acp] + NADP+ <=> trans-Hex-2-enoyl-[acp] + NADPH + H+ (R04956, EC 1.3.1.10, 1.3.1.-). Catalysed by enoyl-[acyl-carrier protein] reductase I: 100241680, 100250344; mitochondrial enoyl-[acyl-carrier protein] reductase / trans-2-enoyl-CoA reductase: 100257075.
9. Hexanoyl-[acp] + Malonyl-[acyl-carrier protein] => 3-Oxooctanoyl-[acp]. Hexanoyl-[acp] + Malonyl-[acyl-carrier protein] <=> 3-Oxooctanoyl-[acp] + CO2 + Acyl-carrier protein (R04957, EC 2.3.1.179). Catalysed by 3-oxoacyl-[acyl-carrier-protein] synthase II: 100242694, 100244832, 100253210, 100258842, 100262737.
10. 3-Oxooctanoyl-[acp] => (3R)-3-Hydroxyoctanoyl-[acyl-carrier protein]. (3R)-3-Hydroxyoctanoyl-[acyl-carrier protein] + NADP+ <=> 3-Oxooctanoyl-[acp] + NADPH + H+ (R04536, EC 1.1.1.100). Catalysed by 3-oxoacyl-[acyl-carrier protein] reductase: 100241750, 100254351, 100257887.
11. (3R)-3-Hydroxyoctanoyl-[acyl-carrier protein] => trans-Oct-2-enoyl-[acp]. (3R)-3-Hydroxyoctanoyl-[acyl-carrier protein] <=> trans-Oct-2-enoyl-[acp] + H2O (R04537, EC 4.2.1.59). Catalysed by 3-hydroxyacyl-[acyl-carrier-protein] dehydratase: 100264168, 100266972, 104878354.
12. trans-Oct-2-enoyl-[acp] => Octanoyl-[acp]. Octanoyl-[acp] + NAD+ <=> trans-Oct-2-enoyl-[acp] + NADH + H+ (R04958, EC 1.3.1.9). Catalysed by enoyl-[acyl-carrier protein] reductase I: 100241680, 100250344. Alternatively: Octanoyl-[acp] + NADP+ <=> trans-Oct-2-enoyl-[acp] + NADPH + H+ (R04959, EC 1.3.1.10, 1.3.1.-). Catalysed by enoyl-[acyl-carrier protein] reductase I: 100241680, 100250344; mitochondrial enoyl-[acyl-carrier protein] reductase / trans-2-enoyl-CoA reductase: 100257075.
13. Octanoyl-[acp] + Malonyl-[acyl-carrier protein] => 3-Oxodecanoyl-[acp]. Octanoyl-[acp] + Malonyl-[acyl-carrier protein] <=> 3-Oxodecanoyl-[acp] + CO2 + Acyl-carrier protein (R04960, EC 2.3.1.179). Catalysed by 3-oxoacyl-[acyl-carrier-protein] synthase II: 100242694, 100244832, 100253210, 100258842, 100262737.
14. 3-Oxodecanoyl-[acp] => (3R)-3-Hydroxydecanoyl-[acyl-carrier protein]. (3R)-3-Hydroxydecanoyl-[acyl-carrier protein] + NADP+ <=> 3-Oxodecanoyl-[acp] + NADPH (R04534, EC 1.1.1.100). Catalysed by 3-oxoacyl-[acyl-carrier protein] reductase: 100241750, 100254351, 100257887.
15. (3R)-3-Hydroxydecanoyl-[acyl-carrier protein] => trans-Dec-2-enoyl-[acp]. (3R)-3-Hydroxydecanoyl-[acyl-carrier protein] <=> trans-Dec-2-enoyl-[acp] + H2O (R04535, EC 4.2.1.59). Catalysed by 3-hydroxyacyl-[acyl-carrier-protein] dehydratase: 100264168, 100266972, 104878354.
16. trans-Dec-2-enoyl-[acp] => Decanoyl-[acp]. Decanoyl-[acp] + NAD+ <=> trans-Dec-2-enoyl-[acp] + NADH + H+ (R04961, EC 1.3.1.9). Catalysed by enoyl-[acyl-carrier protein] reductase I: 100241680, 100250344. Alternatively: Decanoyl-[acp] + NADP+ <=> trans-Dec-2-enoyl-[acp] + NADPH + H+ (R04962, EC 1.3.1.10, 1.3.1.-). Catalysed by enoyl-[acyl-carrier protein] reductase I: 100241680, 100250344; mitochondrial enoyl-[acyl-carrier protein] reductase / trans-2-enoyl-CoA reductase: 100257075.
17. Decanoyl-[acp] + Malonyl-[acyl-carrier protein] => 3-Oxododecanoyl-[acp]. Decanoyl-[acp] + Malonyl-[acyl-carrier protein] <=> 3-Oxododecanoyl-[acp] + CO2 + Acyl-carrier protein (R04963, EC 2.3.1.179). Catalysed by 3-oxoacyl-[acyl-carrier-protein] synthase II: 100242694, 100244832, 100253210, 100258842, 100262737.
18. 3-Oxododecanoyl-[acp] => (3R)-3-Hydroxydodecanoyl-[acyl-carrier protein]. (3R)-3-Hydroxydodecanoyl-[acyl-carrier protein] + NADP+ <=> 3-Oxododecanoyl-[acp] + NADPH + H+ (R04964, EC 1.1.1.100). Catalysed by 3-oxoacyl-[acyl-carrier protein] reductase: 100241750, 100254351, 100257887.
19. (3R)-3-Hydroxydodecanoyl-[acyl-carrier protein] => trans-Dodec-2-enoyl-[acp]. (3R)-3-Hydroxydodecanoyl-[acyl-carrier protein] <=> trans-Dodec-2-enoyl-[acp] + H2O (R04965, EC 4.2.1.59). Catalysed by 3-hydroxyacyl-[acyl-carrier-protein] dehydratase: 100264168, 100266972, 104878354.
20. trans-Dodec-2-enoyl-[acp] => Dodecanoyl-[acyl-carrier protein]. Dodecanoyl-[acyl-carrier protein] + NAD+ <=> trans-Dodec-2-enoyl-[acp] + NADH + H+ (R04724, EC 1.3.1.9). Catalysed by enoyl-[acyl-carrier protein] reductase I: 100241680, 100250344. Alternatively: Dodecanoyl-[acyl-carrier protein] + NADP+ <=> trans-Dodec-2-enoyl-[acp] + NADPH + H+ (R04725, EC 1.3.1.10, 1.3.1.-). Catalysed by enoyl-[acyl-carrier protein] reductase I: 100241680, 100250344; mitochondrial enoyl-[acyl-carrier protein] reductase / trans-2-enoyl-CoA reductase: 100257075.
21. Dodecanoyl-[acyl-carrier protein] + Malonyl-[acyl-carrier protein] => 3-Oxotetradecanoyl-[acp]. Dodecanoyl-[acyl-carrier protein] + Malonyl-[acyl-carrier protein] <=> 3-Oxotetradecanoyl-[acp] + CO2 + Acyl-carrier protein (R04726, EC 2.3.1.179). Catalysed by 3-oxoacyl-[acyl-carrier-protein] synthase II: 100242694, 100244832, 100253210, 100258842, 100262737.
22. 3-Oxotetradecanoyl-[acp] => (3R)-3-Hydroxytetradecanoyl-[acyl-carrier protein]. (3R)-3-Hydroxytetradecanoyl-[acyl-carrier protein] + NADP+ <=> 3-Oxotetradecanoyl-[acp] + NADPH + H+ (R04566, EC 1.1.1.100). Catalysed by 3-oxoacyl-[acyl-carrier protein] reductase: 100241750, 100254351, 100257887.
23. (3R)-3-Hydroxytetradecanoyl-[acyl-carrier protein] => trans-Tetradec-2-enoyl-[acp]. (3R)-3-Hydroxytetradecanoyl-[acyl-carrier protein] <=> trans-Tetradec-2-enoyl-[acp] + H2O (R04568, EC 4.2.1.59). Catalysed by 3-hydroxyacyl-[acyl-carrier-protein] dehydratase: 100264168, 100266972, 104878354.
24. trans-Tetradec-2-enoyl-[acp] => Tetradecanoyl-[acp]. Tetradecanoyl-[acp] + NAD+ <=> trans-Tetradec-2-enoyl-[acp] + NADH + H+ (R04966, EC 1.3.1.9). Catalysed by enoyl-[acyl-carrier protein] reductase I: 100241680, 100250344. Alternatively: Tetradecanoyl-[acp] + NADP+ <=> trans-Tetradec-2-enoyl-[acp] + NADPH + H+ (R04967, EC 1.3.1.10, 1.3.1.-). Catalysed by enoyl-[acyl-carrier protein] reductase I: 100241680, 100250344; mitochondrial enoyl-[acyl-carrier protein] reductase / trans-2-enoyl-CoA reductase: 100257075.
25. Tetradecanoyl-[acp] + Malonyl-[acyl-carrier protein] => 3-Oxohexadecanoyl-[acp]. Tetradecanoyl-[acp] + Malonyl-[acyl-carrier protein] <=> 3-Oxohexadecanoyl-[acp] + CO2 + Acyl-carrier protein (R04968, EC 2.3.1.179). Catalysed by 3-oxoacyl-[acyl-carrier-protein] synthase II: 100242694, 100244832, 100253210, 100258842, 100262737.
26. 3-Oxohexadecanoyl-[acp] => (3R)-3-Hydroxypalmitoyl-[acyl-carrier protein]. (3R)-3-Hydroxypalmitoyl-[acyl-carrier protein] + NADP+ <=> 3-Oxohexadecanoyl-[acp] + NADPH + H+ (R04543, EC 1.1.1.100). Catalysed by 3-oxoacyl-[acyl-carrier protein] reductase: 100241750, 100254351, 100257887.
27. (3R)-3-Hydroxypalmitoyl-[acyl-carrier protein] => trans-Hexadec-2-enoyl-[acp]. (3R)-3-Hydroxypalmitoyl-[acyl-carrier protein] <=> trans-Hexadec-2-enoyl-[acp] + H2O (R04544, EC 4.2.1.59). Catalysed by 3-hydroxyacyl-[acyl-carrier-protein] dehydratase: 100264168, 100266972, 104878354.
28. trans-Hexadec-2-enoyl-[acp] => Hexadecanoyl-[acp]. Hexadecanoyl-[acp] + NAD+ <=> trans-Hexadec-2-enoyl-[acp] + NADH + H+ (R04969, EC 1.3.1.9). Catalysed by enoyl-[acyl-carrier protein] reductase I: 100241680, 100250344. Alternatively: Hexadecanoyl-[acp] + NADP+ <=> trans-Hexadec-2-enoyl-[acp] + NADPH + H+ (R04970, EC 1.3.1.10, 1.3.1.-). Catalysed by enoyl-[acyl-carrier protein] reductase I: 100241680, 100250344; mitochondrial enoyl-[acyl-carrier protein] reductase / trans-2-enoyl-CoA reductase: 100257075.

beta-Oxidation (module M00087, complete in this genome)
1. Palmitoyl-CoA => trans-Hexadec-2-enoyl-CoA. Palmitoyl-CoA + FAD <=> trans-Hexadec-2-enoyl-CoA + FADH2 (R01279, EC 1.3.3.6, 1.3.8.7). Catalysed by acyl-CoA oxidase: 100255430, 100257352, 100257386, 100257524; acyl-CoA dehydrogenase: 100258517.
2. trans-Hexadec-2-enoyl-CoA <=> (S)-3-Hydroxyhexadecanoyl-CoA. (S)-3-Hydroxyhexadecanoyl-CoA <=> trans-Hexadec-2-enoyl-CoA + H2O (R04738, EC 4.2.1.17). Catalysed by enoyl-CoA hydratase: 100246523; enoyl-CoA hydratase/3-hydroxyacyl-CoA dehydrogenase: 100244762, 100245687.
3. (S)-3-Hydroxyhexadecanoyl-CoA <=> 3-Oxopalmitoyl-CoA. (S)-3-Hydroxyhexadecanoyl-CoA + NAD+ <=> 3-Oxopalmitoyl-CoA + NADH + H+ (R04737, EC 1.1.1.211, 1.1.1.35). Catalysed by enoyl-CoA hydratase/3-hydroxyacyl-CoA dehydrogenase: 100244762, 100245687.
4. 3-Oxopalmitoyl-CoA <=> Tetradecanoyl-CoA + Acetyl-CoA. Tetradecanoyl-CoA + Acetyl-CoA <=> CoA + 3-Oxopalmitoyl-CoA (R03991, EC 2.3.1.16). Catalysed by acetyl-CoA acyltransferase 1: 100245940, 100247651.
5. Tetradecanoyl-CoA => trans-Tetradec-2-enoyl-CoA. Tetradecanoyl-CoA + FAD <=> trans-Tetradec-2-enoyl-CoA + FADH2 (R03990, EC 1.3.3.6, 1.3.8.7). Catalysed by acyl-CoA oxidase: 100255430, 100257352, 100257386, 100257524; acyl-CoA dehydrogenase: 100258517.
6. trans-Tetradec-2-enoyl-CoA <=> (S)-3-Hydroxytetradecanoyl-CoA. (S)-3-Hydroxytetradecanoyl-CoA <=> trans-Tetradec-2-enoyl-CoA + H2O (R04740, EC 4.2.1.17). Catalysed by enoyl-CoA hydratase: 100246523; enoyl-CoA hydratase/3-hydroxyacyl-CoA dehydrogenase: 100244762, 100245687.
7. (S)-3-Hydroxytetradecanoyl-CoA <=> 3-Oxotetradecanoyl-CoA. (S)-3-Hydroxytetradecanoyl-CoA + NAD+ <=> 3-Oxotetradecanoyl-CoA + NADH (R04739, EC 1.1.1.211, 1.1.1.35). Catalysed by enoyl-CoA hydratase/3-hydroxyacyl-CoA dehydrogenase: 100244762, 100245687.
8. 3-Oxotetradecanoyl-CoA <=> Lauroyl-CoA + Acetyl-CoA. Lauroyl-CoA + Acetyl-CoA <=> CoA + 3-Oxotetradecanoyl-CoA (R03858, EC 2.3.1.16). Catalysed by acetyl-CoA acyltransferase 1: 100245940, 100247651.
9. Lauroyl-CoA => 2-trans-Dodecenoyl-CoA. Lauroyl-CoA + FAD <=> 2-trans-Dodecenoyl-CoA + FADH2 (R03857, EC 1.3.3.6, 1.3.8.7). Catalysed by acyl-CoA oxidase: 100255430, 100257352, 100257386, 100257524; acyl-CoA dehydrogenase: 100258517.
10. 2-trans-Dodecenoyl-CoA <=> (S)-3-Hydroxydodecanoyl-CoA. (S)-3-Hydroxydodecanoyl-CoA <=> 2-trans-Dodecenoyl-CoA + H2O (R04170, EC 4.2.1.17). Catalysed by enoyl-CoA hydratase: 100246523; enoyl-CoA hydratase/3-hydroxyacyl-CoA dehydrogenase: 100244762, 100245687.
11. (S)-3-Hydroxydodecanoyl-CoA <=> 3-Oxododecanoyl-CoA. (S)-3-Hydroxydodecanoyl-CoA + NAD+ <=> 3-Oxododecanoyl-CoA + NADH + H+ (R04741, EC 1.1.1.211, 1.1.1.35). Catalysed by enoyl-CoA hydratase/3-hydroxyacyl-CoA dehydrogenase: 100244762, 100245687.
12. 3-Oxododecanoyl-CoA <=> Decanoyl-CoA + Acetyl-CoA. Decanoyl-CoA + Acetyl-CoA <=> CoA + 3-Oxododecanoyl-CoA (R04742, EC 2.3.1.16). Catalysed by acetyl-CoA acyltransferase 1: 100245940, 100247651.
13. Decanoyl-CoA => trans-Dec-2-enoyl-CoA. Decanoyl-CoA + FAD <=> trans-Dec-2-enoyl-CoA + FADH2 (R04754, EC 1.3.3.6, 1.3.8.7). Catalysed by acyl-CoA oxidase: 100255430, 100257352, 100257386, 100257524; acyl-CoA dehydrogenase: 100258517.
14. trans-Dec-2-enoyl-CoA <=> (S)-Hydroxydecanoyl-CoA. (S)-Hydroxydecanoyl-CoA <=> trans-Dec-2-enoyl-CoA + H2O (R04744, EC 4.2.1.17). Catalysed by enoyl-CoA hydratase: 100246523; enoyl-CoA hydratase/3-hydroxyacyl-CoA dehydrogenase: 100244762, 100245687.
15. (S)-Hydroxydecanoyl-CoA <=> 3-Oxodecanoyl-CoA. (S)-Hydroxydecanoyl-CoA + NAD+ <=> 3-Oxodecanoyl-CoA + NADH + H+ (R04743, EC 1.1.1.211, 1.1.1.35). Catalysed by enoyl-CoA hydratase/3-hydroxyacyl-CoA dehydrogenase: 100244762, 100245687.
16. 3-Oxodecanoyl-CoA <=> Octanoyl-CoA + Acetyl-CoA. Octanoyl-CoA + Acetyl-CoA <=> CoA + 3-Oxodecanoyl-CoA (R03778, EC 2.3.1.16). Catalysed by acetyl-CoA acyltransferase 1: 100245940, 100247651.
17. Octanoyl-CoA => trans-Oct-2-enoyl-CoA. Octanoyl-CoA + FAD <=> trans-Oct-2-enoyl-CoA + FADH2 (R03777, EC 1.3.3.6, 1.3.8.7). Catalysed by acyl-CoA oxidase: 100255430, 100257352, 100257386, 100257524; acyl-CoA dehydrogenase: 100258517.
18. trans-Oct-2-enoyl-CoA <=> (S)-3-Hydroxyoctanoyl-CoA. (S)-3-Hydroxyoctanoyl-CoA <=> trans-Oct-2-enoyl-CoA + H2O (R04746, EC 4.2.1.17). Catalysed by enoyl-CoA hydratase: 100246523; enoyl-CoA hydratase/3-hydroxyacyl-CoA dehydrogenase: 100244762, 100245687.
19. (S)-3-Hydroxyoctanoyl-CoA <=> 3-Oxooctanoyl-CoA. (S)-3-Hydroxyoctanoyl-CoA + NAD+ <=> 3-Oxooctanoyl-CoA + NADH + H+ (R04745, EC 1.1.1.211, 1.1.1.35). Catalysed by enoyl-CoA hydratase/3-hydroxyacyl-CoA dehydrogenase: 100244762, 100245687.
20. 3-Oxooctanoyl-CoA <=> Hexanoyl-CoA + Acetyl-CoA. Hexanoyl-CoA + Acetyl-CoA <=> CoA + 3-Oxooctanoyl-CoA (R04747, EC 2.3.1.16). Catalysed by acetyl-CoA acyltransferase 1: 100245940, 100247651.
21. Hexanoyl-CoA => trans-Hex-2-enoyl-CoA. Hexanoyl-CoA + FAD <=> trans-Hex-2-enoyl-CoA + FADH2 (R04751, EC 1.3.3.6, 1.3.8.7). Catalysed by acyl-CoA oxidase: 100255430, 100257352, 100257386, 100257524; acyl-CoA dehydrogenase: 100258517.
22. trans-Hex-2-enoyl-CoA <=> (S)-Hydroxyhexanoyl-CoA. (S)-Hydroxyhexanoyl-CoA <=> trans-Hex-2-enoyl-CoA + H2O (R04749, EC 4.2.1.17). Catalysed by enoyl-CoA hydratase: 100246523; enoyl-CoA hydratase/3-hydroxyacyl-CoA dehydrogenase: 100244762, 100245687.
23. (S)-Hydroxyhexanoyl-CoA <=> 3-Oxohexanoyl-CoA. (S)-Hydroxyhexanoyl-CoA + NAD+ <=> 3-Oxohexanoyl-CoA + NADH + H+ (R04748, EC 1.1.1.211, 1.1.1.35). Catalysed by enoyl-CoA hydratase/3-hydroxyacyl-CoA dehydrogenase: 100244762, 100245687.
24. 3-Oxohexanoyl-CoA <=> Butanoyl-CoA + Acetyl-CoA. Acetyl-CoA + Butanoyl-CoA <=> CoA + 3-Oxohexanoyl-CoA (R01177, EC 2.3.1.16, 2.3.1.9). Catalysed by acetyl-CoA C-acetyltransferase: 100240809, 100855181; acetyl-CoA acyltransferase 1: 100245940, 100247651.
25. Butanoyl-CoA <=> Crotonoyl-CoA. Butanoyl-CoA + FAD <=> FADH2 + Crotonoyl-CoA (R01175, EC 1.3.3.6, 1.3.8.7). Catalysed by acyl-CoA oxidase: 100255430, 100257352, 100257386, 100257524; acyl-CoA dehydrogenase: 100258517.
26. Crotonoyl-CoA <=> (S)-3-Hydroxybutanoyl-CoA. (S)-3-Hydroxybutanoyl-CoA <=> Crotonoyl-CoA + H2O (R03026, EC 4.2.1.17). Catalysed by enoyl-CoA hydratase: 100246523; enoyl-CoA hydratase/3-hydroxyacyl-CoA dehydrogenase: 100244762, 100245687.
27. (S)-3-Hydroxybutanoyl-CoA <=> Acetoacetyl-CoA. (S)-3-Hydroxybutanoyl-CoA + NAD+ <=> Acetoacetyl-CoA + NADH + H+ (R01975, EC 1.1.1.35). Catalysed by enoyl-CoA hydratase/3-hydroxyacyl-CoA dehydrogenase: 100244762, 100245687.
28. Acetoacetyl-CoA <=> Acetyl-CoA. 2 Acetyl-CoA <=> CoA + Acetoacetyl-CoA (R00238, EC 2.3.1.16, 2.3.1.9). Catalysed by acetyl-CoA C-acetyltransferase: 100240809, 100855181; acetyl-CoA acyltransferase 1: 100245940, 100247651.

Fatty acid biosynthesis, initiation (module M00082, complete in this genome)
1. Acetyl-CoA => Malonyl-CoA. ATP + Acetyl-CoA + HCO3- <=> ADP + Orthophosphate + Malonyl-CoA (R00742, EC 6.4.1.2). Catalysed by acetyl-CoA carboxylase, biotin carboxylase subunit: 100251795; acetyl-CoA carboxylase carboxyl transferase subunit alpha: 100256854, 100266499; acetyl-CoA carboxylase carboxyl transferase subunit beta: 132254425, accD (4025046); acetyl-CoA carboxylase biotin carboxyl carrier protein: 100254365, 100266760, 109123933; acetyl-CoA carboxylase / biotin carboxylase 1: 100247288.
2. Malonyl-CoA => Malonyl-[acyl-carrier protein]. Malonyl-CoA + Acyl-carrier protein <=> CoA + Malonyl-[acyl-carrier protein] (R01626, EC 2.3.1.39). Catalysed by [acyl-carrier-protein] S-malonyltransferase: 100245074.
3. From the substrate of step 1: Acetyl-CoA => Acetyl-[acyl-carrier protein]. Reaction R01624. No gene is listed for this step.
4. Acetyl-[acyl-carrier protein] + Malonyl-[acyl-carrier protein] => Acetoacetyl-[acp]. Reaction R04355 (100242694, 100244832, 100253210, 100258842, 100262737), as in step 1 of module M00083.
* Alternative to steps 3-4: Acetyl-CoA + Malonyl-[acyl-carrier protein] => Acetoacetyl-[acp]. Acetyl-CoA + Malonyl-[acyl-carrier protein] <=> Acetoacetyl-[acp] + CoA + CO2 (R10707, EC 2.3.1.180). Catalysed by 3-oxoacyl-[acyl-carrier-protein] synthase III: 100245497.

beta-Oxidation, peroxisome, VLCFA (module M00861, partly present)
1. (6Z,9Z,12Z,15Z,18Z,21Z)-Tetracosahexaenoyl-CoA => (2E,6Z,9Z,12Z,15Z,18Z,21Z)-Tetracosaheptaenoyl-CoA. (6Z,9Z,12Z,15Z,18Z,21Z)-Tetracosahexaenoyl-CoA + Oxygen <=> (2E,6Z,9Z,12Z,15Z,18Z,21Z)-Tetracosaheptaenoyl-CoA + Hydrogen peroxide (R07934, EC 1.3.3.6). Catalysed by acyl-CoA oxidase: 100255430, 100257352, 100257386, 100257524.
2. (2E,6Z,9Z,12Z,15Z,18Z,21Z)-Tetracosaheptaenoyl-CoA => (3R,6Z,9Z,12Z,15Z,18Z,21Z)-3-Hydroxytetracosahexaenoyl-CoA. Reaction R07935. No gene is listed for this step.
3. (3R,6Z,9Z,12Z,15Z,18Z,21Z)-3-Hydroxytetracosahexaenoyl-CoA => (6Z,9Z,12Z,15Z,18Z,21Z)-3-Oxotetracosahexaenoyl-CoA. Reaction R07936. No gene is listed for this step.
4. (6Z,9Z,12Z,15Z,18Z,21Z)-3-Oxotetracosahexaenoyl-CoA => (4Z,7Z,10Z,13Z,16Z,19Z)-Docosahexaenoyl-CoA. (4Z,7Z,10Z,13Z,16Z,19Z)-Docosahexaenoyl-CoA + Acetyl-CoA <=> CoA + (6Z,9Z,12Z,15Z,18Z,21Z)-3-Oxotetracosahexaenoyl-CoA (R07937, EC 2.3.1.16). Catalysed by acetyl-CoA acyltransferase 1: 100245940, 100247651.
5. New starting compound: (6Z,9Z,12Z,15Z,18Z)-Tetracosapentaenoyl-CoA => (2E,6Z,9Z,12Z,15Z,18Z)-Tetracosahexaenoyl-CoA. (6Z,9Z,12Z,15Z,18Z)-Tetracosapentaenoyl-CoA + Oxygen <=> (2E,6Z,9Z,12Z,15Z,18Z)-Tetracosahexaenoyl-CoA + Hydrogen peroxide (R07950, EC 1.3.3.6). Catalysed by acyl-CoA oxidase: 100255430, 100257352, 100257386, 100257524.
6. (2E,6Z,9Z,12Z,15Z,18Z)-Tetracosahexaenoyl-CoA => (3R,6Z,9Z,12Z,15Z,18Z)-3-Hydroxytetracosapentaenoyl-CoA. Reaction R07951. No gene is listed for this step.
7. (3R,6Z,9Z,12Z,15Z,18Z)-3-Hydroxytetracosapentaenoyl-CoA => (6Z,9Z,12Z,15Z,18Z)-3-Oxotetracosapentaenoyl-CoA. Reaction R07952. No gene is listed for this step.
8. (6Z,9Z,12Z,15Z,18Z)-3-Oxotetracosapentaenoyl-CoA => (4Z,7Z,10Z,13Z,16Z)-Docosapentaenoyl-CoA. (4Z,7Z,10Z,13Z,16Z)-Docosapentaenoyl-CoA + Acetyl-CoA <=> CoA + (6Z,9Z,12Z,15Z,18Z)-3-Oxotetracosapentaenoyl-CoA (R07953, EC 2.3.1.16). Catalysed by acetyl-CoA acyltransferase 1: 100245940, 100247651.

Further reactions
* trans-Hex-2-enoyl-CoA => Hexanoyl-CoA. trans-Hex-2-enoyl-CoA + NADPH + H+ <=> Hexanoyl-CoA + NADP+ (R06985, EC 1.3.1.38). Catalysed by mitochondrial enoyl-[acyl-carrier protein] reductase / trans-2-enoyl-CoA reductase: 100257075.
* trans-Oct-2-enoyl-CoA => Octanoyl-CoA. Octanoyl-CoA + NADP+ <=> trans-Oct-2-enoyl-CoA + NADPH + H+ (R03776, EC 1.3.1.38). Catalysed by mitochondrial enoyl-[acyl-carrier protein] reductase / trans-2-enoyl-CoA reductase: 100257075.
* trans-Dec-2-enoyl-CoA => Decanoyl-CoA. Decanoyl-CoA + NADP+ <=> trans-Dec-2-enoyl-CoA + NADPH + H+ (R04753, EC 1.3.1.38). Catalysed by mitochondrial enoyl-[acyl-carrier protein] reductase / trans-2-enoyl-CoA reductase: 100257075.
* 2-trans-Dodecenoyl-CoA => Lauroyl-CoA. Lauroyl-CoA + NADP+ <=> 2-trans-Dodecenoyl-CoA + NADPH + H+ (R03856, EC 1.3.1.38). Catalysed by mitochondrial enoyl-[acyl-carrier protein] reductase / trans-2-enoyl-CoA reductase: 100257075.
* trans-Tetradec-2-enoyl-CoA => Tetradecanoyl-CoA. Tetradecanoyl-CoA + NADP+ <=> trans-Tetradec-2-enoyl-CoA + NADPH + H+ (R03989, EC 1.3.1.38). Catalysed by mitochondrial enoyl-[acyl-carrier protein] reductase / trans-2-enoyl-CoA reductase: 100257075.
* trans-Hexadec-2-enoyl-CoA => Palmitoyl-CoA. Palmitoyl-CoA + NADP+ <=> trans-Hexadec-2-enoyl-CoA + NADPH + H+ (R01278, EC 1.3.1.38). Catalysed by mitochondrial enoyl-[acyl-carrier protein] reductase / trans-2-enoyl-CoA reductase: 100257075.
* Hexadecanoic acid => Palmitoyl-CoA. ATP + Hexadecanoic acid + CoA <=> AMP + Palmitoyl-CoA + Diphosphate (R01280, EC 6.2.1.3). Catalysed by long-chain-fatty-acid---CoA ligase: 100244213, 100247941, 100248587, 100252885, 100254588, 100257137, 100265062, 100265978.
* Hexadecanoyl-[acp] => Hexadecanoic acid. Hexadecanoyl-[acp] + H2O <=> Acyl-carrier protein + Hexadecanoic acid (R01706, EC 3.1.2.14). Catalysed by fatty acyl-ACP thioesterase B: 100254336, 100257579.
* Hexadecanoyl-[acp] => 3-Oxostearoyl-[acp]. Hexadecanoyl-[acp] + Malonyl-[acyl-carrier protein] <=> 3-Oxostearoyl-[acp] + Acyl-carrier protein + CO2 (R07762, EC 2.3.1.179). Catalysed by 3-oxoacyl-[acyl-carrier-protein] synthase II: 100242694, 100244832, 100253210, 100258842, 100262737.
* 3-Oxostearoyl-[acp] => (3R)-3-Hydroxyoctadecanoyl-[acyl-carrier protein]. 3-Oxostearoyl-[acp] + NADPH + H+ <=> (3R)-3-Hydroxyoctadecanoyl-[acyl-carrier protein] + NADP+ (R07763, EC 1.1.1.100). Catalysed by 3-oxoacyl-[acyl-carrier protein] reductase: 100241750, 100254351, 100257887.
* (3R)-3-Hydroxyoctadecanoyl-[acyl-carrier protein] => (2E)-Octadecenoyl-[acp]. (3R)-3-Hydroxyoctadecanoyl-[acyl-carrier protein] <=> (2E)-Octadecenoyl-[acp] + H2O (R07764, EC 2.3.1.-, 4.2.1.-). Catalysed by 3-hydroxyacyl-[acyl-carrier-protein] dehydratase: 100264168, 100266972, 104878354.
* (2E)-Octadecenoyl-[acp] => Octadecanoyl-[acyl-carrier protein]. (2E)-Octadecenoyl-[acp] + NADH + H+ <=> Octadecanoyl-[acyl-carrier protein] + NAD+ (R07765, EC 1.3.1.9). Catalysed by enoyl-[acyl-carrier protein] reductase I: 100241680, 100250344.
* Links Octadecanoyl-[acyl-carrier protein] and Oleoyl-[acyl-carrier protein]. Octadecanoyl-[acyl-carrier protein] + 2 Reduced ferredoxin + Oxygen + 2 H+ <=> Oleoyl-[acyl-carrier protein] + 2 Oxidized ferredoxin + 2 H2O (R03370, EC 1.14.19.2). Catalysed by acyl-[acyl-carrier protein] desaturase: 100242444, 100252677, 100255873, 100267952, 100853715, 104879504.
* Palmitoyl-CoA => Hexadecanoic acid. Palmitoyl-CoA + H2O <=> CoA + Hexadecanoic acid (R01274, EC 3.1.2.22). Catalysed by palmitoyl-protein thioesterase: 100241128, 100249424.
* 3-Oxostearoyl-CoA => 3-Hydroxyoctadecanoyl-CoA. 3-Oxostearoyl-CoA + NADPH + H+ <=> 3-Hydroxyoctadecanoyl-CoA + NADP+ (R07759, EC 1.1.1.330). Catalysed by 17beta-estradiol 17-dehydrogenase / very-long-chain 3-oxoacyl-CoA reductase: 100244068, 100249238, 100257681, 100257722, 100259451.
* 3-Hydroxyoctadecanoyl-CoA => (2E)-Octadecenoyl-CoA. 3-Hydroxyoctadecanoyl-CoA <=> (2E)-Octadecenoyl-CoA + H2O (R07760, EC 4.2.1.134). Catalysed by very-long-chain (3R)-3-hydroxyacyl-CoA dehydratase: 100255240, 100261741.
* (2E)-Octadecenoyl-CoA => Stearoyl-CoA. (2E)-Octadecenoyl-CoA + NADPH + H+ <=> Stearoyl-CoA + NADP+ (R07761, EC 1.3.1.93). Catalysed by very-long-chain enoyl-CoA reductase: 100266766.
* Links Oleoyl-CoA and Linoleoyl-CoA. Oleoyl-CoA + 2 Ferrocytochrome b5 + Oxygen + 2 H+ <=> Linoleoyl-CoA + 2 Ferricytochrome b5 + 2 H2O (R11043, EC 1.14.19.6). Catalysed by omega-6 fatty acid desaturase / acyl-lipid omega-6 desaturase (Delta-12 desaturase): 100252129, 100258789.
* Malonate => Malonyl-CoA. ATP + Malonate + CoA <=> AMP + Diphosphate + Malonyl-CoA (R12300, EC 6.2.1.76, 6.2.1.-). Catalysed by malonyl-CoA/methylmalonyl-CoA synthetase: 100258310.

Modules complete in this genome
* beta-Oxidation, acyl-CoA synthesis (M00086)
* Fatty acid elongation in endoplasmic reticulum (M00415)
* Fatty acid biosynthesis, initiation (M00082)
* Fatty acid biosynthesis, elongation (M00083)
* beta-Oxidation (M00087)

Related pathways
* Citrate cycle (TCA cycle)
